# Cardiolipin Biosynthesis CL(i-12:0/13:0/i-20:0/i-22:0) (SMP0670271)

Organism: Rattus norvegicus
Category: Metabolite Pathway / Metabolic
Propagated by homology from SMP0228289

## Summary
Cardiolipin (CL) is an important component of the inner mitochondrial membrane where it constitutes about 20% of the total lipid composition. It is essential for the optimal function of numerous enzymes that are involved in mitochondrial energy metabolism (Wikipedia). Cardiolipin biosynthesis occurs mainly in the mitochondria, but there also exists an alternative synthesis route for CDP-diacylglycerol that takes place in the endoplasmic reticulum. This second route may supplement this pathway. All membrane-localized enzymes are coloured dark green in the image. First, dihydroxyacetone phosphate (or glycerone phosphate) from glycolysis is used by the cytosolic enzyme glycerol-3-phosphate dehydrogenase [NAD(+)] to synthesize sn-glycerol 3-phosphate. Second, the mitochondrial outer membrane enzyme glycerol-3-phosphate acyltransferase esterifies an acyl-group to the sn-1 position of sn-glycerol 3-phosphate to form 1-acyl-sn-glycerol 3-phosphate (lysophosphatidic acid or LPA). Third, the enzyme 1-acyl-sn-glycerol-3-phosphate acyltransferase converts LPA into phosphatidic acid (PA or 1,2-diacyl-sn-glycerol 3-phosphate) by esterifying an acyl-group to the sn-2 position of the glycerol backbone. PA is then transferred to the inner mitochondrial membrane to continue cardiolipin synthesis. Fourth, magnesium-dependent phosphatidate cytidylyltransferase catalyzes the conversion of PA into CDP-diacylglycerol. Fifth, CDP-diacylglycerol--glycerol-3-phosphate 3-phosphatidyltransferase synthesizes phosphatidylglycerophosphate (PGP). Sixth, phosphatidylglycerophosphatase and protein-tyrosine phosphatase dephosphorylates PGP to form phosphatidylglycerol (PG). Last, cardiolipin synthase catalyzes the synthesis of cardiolipin by transferring a phosphatidyl group from a second CDP-diacylglycerol to PG. It requires a divalent metal cation cofactor.

## References
PMID 15057822, PMID 22673903, PMID 15489334, PMID 15632090